AGORA2 Salmonella enterica subsp enterica serovar Typhimurium str 14028S: Tetrahydrobiopterin metabolism
Organism: Salmonella enterica subsp enterica serovar Typhimurium str 14028S
3 reactions and 2 genes.

1. 6, 7-Dihydropteridine Reductase, EC 1.5.1.34
   6,7-dihydrobiopterin + H+ + NADH => NAD+ + 5,6,7,8-tetrahydrobiopterin  (cytosol)
   Genes: STM14_RS03495

2. GTP Cyclohydrolase I, EC 3.5.4.16
   GTP + H2O => 7,8-dihydroneopterin 3-triphosphate(4-) + Formate + H+  (cytosol)
   Genes: 588858.6.2525_1.peg

3. NADPH:6, 7-Dihydropteridine Oxidoreductase Ec:1.5.1.34
   6,7-dihydrobiopterin + H+ + NADPH => NADP+ + 5,6,7,8-tetrahydrobiopterin  (cytosol)
   Genes: STM14_RS03495